Pathway: Microbial metabolism in diverse environments - Mycobacterium intracellulare subsp. intracellulare (part 1 of 3)
KEGG pathway mid01120
Organism: Mycobacterium intracellulare subsp. intracellulare (Prokaryotes > Bacteria > Actinomycetota > Mycobacterium)
The steps and any description are KEGG's general ones. This genome's genes are matched to them by orthology.
Class: Pathway map

Pentose phosphate pathway (Pentose phosphate cycle) (module M00004, complete in this genome):
(1) beta-D-Glucose 6-phosphate <=> D-Glucono-1,5-lactone 6-phosphate. beta-D-Glucose 6-phosphate + NADP+ <=> D-Glucono-1,5-lactone 6-phosphate + NADPH + H+ (R02736, EC 1.1.1.363, 1.1.1.49). Catalysed by glucose-6-phosphate 1-dehydrogenase: MIP_01845, MIP_03551, MIP_04773. Alternatively: beta-D-Glucose 6-phosphate + NAD+ <=> D-Glucono-1,5-lactone 6-phosphate + NADH + H+ (R10907, EC 1.1.1.363). Catalysed by glucose-6-phosphate 1-dehydrogenase: MIP_01845, MIP_03551, MIP_04773.
(2) D-Glucono-1,5-lactone 6-phosphate <=> 6-Phospho-D-gluconate. D-Glucono-1,5-lactone 6-phosphate + H2O <=> 6-Phospho-D-gluconate (R02035, EC 3.1.1.31). Catalysed by 6-phosphogluconolactonase: MIP_04778.
(3) 6-Phospho-D-gluconate <=> D-Ribulose 5-phosphate. 6-Phospho-D-gluconate + NADP+ <=> D-Ribulose 5-phosphate + CO2 + NADPH + H+ (R01528, EC 1.1.1.44). Catalysed by 6-phosphogluconate dehydrogenase: MIP_01847, MIP_03952. Alternatively: 6-Phospho-D-gluconate + NAD+ <=> D-Ribulose 5-phosphate + CO2 + NADH + H+ (R10221, EC 1.1.1.343). Catalysed by 6-phosphogluconate dehydrogenase: MIP_01847, MIP_03952.
(4) D-Ribulose 5-phosphate <=> D-Xylulose 5-phosphate (R01529, EC 5.1.3.1). Catalysed by ribulose-phosphate 3-epimerase: MIP_04827.
(5) From the product of step 3: D-Ribulose 5-phosphate <=> D-Ribose 5-phosphate. D-Ribose 5-phosphate <=> D-Ribulose 5-phosphate (R01056, EC 5.3.1.6). Catalysed by ribose 5-phosphate isomerase B: MIP_02495.
(6) D-Ribose 5-phosphate + D-Xylulose 5-phosphate <=> Sedoheptulose 7-phosphate + D-Glyceraldehyde 3-phosphate. Sedoheptulose 7-phosphate + D-Glyceraldehyde 3-phosphate <=> D-Ribose 5-phosphate + D-Xylulose 5-phosphate (R01641, EC 2.2.1.1). Catalysed by transketolase: MIP_04771.
(7) Sedoheptulose 7-phosphate + D-Glyceraldehyde 3-phosphate <=> D-Erythrose 4-phosphate + D-Fructose 6-phosphate (R08575, EC 2.2.1.2). Catalysed by transaldolase: MIP_04736, MIP_04772.
(8) D-Erythrose 4-phosphate + D-Xylulose 5-phosphate <=> D-Fructose 6-phosphate + D-Glyceraldehyde 3-phosphate. D-Fructose 6-phosphate + D-Glyceraldehyde 3-phosphate <=> D-Erythrose 4-phosphate + D-Xylulose 5-phosphate (R01067, EC 2.2.1.1). Catalysed by transketolase: MIP_04771.
(9) D-Fructose 6-phosphate <=> alpha-D-Glucose 6-phosphate. alpha-D-Glucose 6-phosphate <=> D-Fructose 6-phosphate (R13199, EC 5.3.1.9). Catalysed by glucose-6-phosphate isomerase: MIP_01556.
(10) alpha-D-Glucose 6-phosphate <=> beta-D-Glucose 6-phosphate (R02739, EC 5.3.1.9). Catalysed by glucose-6-phosphate isomerase: MIP_01556.

Trans-cinnamate degradation, trans-cinnamate => acetyl-CoA (module M00545, complete in this genome):
(1) trans-Cinnamate <=> cis-3-(3-Carboxyethenyl)-3,5-cyclohexadiene-1,2-diol. trans-Cinnamate + Oxygen + NADH + H+ <=> cis-3-(3-Carboxyethenyl)-3,5-cyclohexadiene-1,2-diol + NAD+ (R06783, EC 1.14.12.19). Catalysed by 3-phenylpropionate/trans-cinnamate dioxygenase ferredoxin reductase component: MIP_03989.
(2) cis-3-(3-Carboxyethenyl)-3,5-cyclohexadiene-1,2-diol <=> trans-2,3-Dihydroxycinnamate. Reaction R06785. No gene is listed for this step.
(3) From the substrate of step 1: trans-Cinnamate => trans-3-Hydroxycinnamate. Reaction R06781. No gene is listed for this step.
(4) trans-3-Hydroxycinnamate <=> trans-2,3-Dihydroxycinnamate. trans-3-Hydroxycinnamate + Oxygen + NADH + H+ <=> trans-2,3-Dihydroxycinnamate + H2O + NAD+ (R06787, EC 1.14.13.127). Catalysed by 3-(3-hydroxy-phenyl)propionate hydroxylase: MIP_01270.
(5) trans-2,3-Dihydroxycinnamate <=> 2-Hydroxy-6-ketononatrienedioate. trans-2,3-Dihydroxycinnamate + Oxygen <=> 2-Hydroxy-6-ketononatrienedioate (R06788, EC 1.13.11.16). Catalysed by 2,3-dihydroxyphenylpropionate 1,2-dioxygenase: MIP_01271.
(6) 2-Hydroxy-6-ketononatrienedioate <=> 2-Hydroxy-2,4-pentadienoate. 2-Hydroxy-6-ketononatrienedioate + H2O <=> 2-Hydroxy-2,4-pentadienoate + Fumarate (R06789, EC 3.7.1.14). Catalysed by 2-hydroxy-6-oxonona-2,4-dienedioate hydrolase: MIP_01268, MIP_01360.
(7) 2-Hydroxy-2,4-pentadienoate <=> 4-Hydroxy-2-oxopentanoate. 2-Hydroxy-2,4-pentadienoate + H2O <=> 4-Hydroxy-2-oxopentanoate (R02601, EC 4.2.1.80). Catalysed by 2-keto-4-pentenoate hydratase: MIP_00989.
(8) 4-Hydroxy-2-oxopentanoate <=> Acetaldehyde. Acetaldehyde + Pyruvate <=> 4-Hydroxy-2-oxopentanoate (R00750, EC 4.1.3.39). Catalysed by 4-hydroxy 2-oxovalerate aldolase: MIP_00991.
(9) Acetaldehyde <=> Acetyl-CoA. Acetaldehyde + CoA + NAD+ <=> Acetyl-CoA + NADH + H+ (R00228, EC 1.2.1.10). Catalysed by acetaldehyde dehydrogenase: MIP_00990.

Assimilatory sulfate reduction, sulfate => H2S (module M00176, complete in this genome):
(1) Sulfate <=> Adenylyl sulfate. ATP + Sulfate <=> Diphosphate + Adenylyl sulfate (R00529, EC 2.7.7.4). Catalysed by bifunctional enzyme CysN/CysC: MIP_02140; sulfate adenylyltransferase subunit 2: MIP_02139; sulfate adenylyltransferase: MIP_01968.
(2) Adenylyl sulfate <=> 3'-Phosphoadenylyl sulfate. ATP + Adenylyl sulfate <=> ADP + 3'-Phosphoadenylyl sulfate (R00509, EC 2.7.1.25). Catalysed by adenylylsulfate kinase: MIP_01966; bifunctional enzyme CysN/CysC: MIP_02140.
(3) 3'-Phosphoadenylyl sulfate <=> Sulfite. Thioredoxin + 3'-Phosphoadenylyl sulfate <=> Thioredoxin disulfide + Sulfite + Adenosine 3',5'-bisphosphate (R02021, EC 1.8.4.8). Catalysed by phosphoadenosine phosphosulfate reductase: MIP_02612.
(4) Sulfite <=> Hydrogen sulfide. Hydrogen sulfide + 3 NADP+ + 3 H2O <=> Sulfite + 3 NADPH + 3 H+ (R00858, EC 1.8.1.2). Catalysed by sulfite reductase (NADPH) flavoprotein alpha-component: MIP_02793, MIP_02870. Alternatively: Hydrogen sulfide + 6 Oxidized ferredoxin + 3 H2O <=> Sulfite + 6 Reduced ferredoxin + 6 H+ (R00859, EC 1.8.7.1). Catalysed by sulfite reductase (ferredoxin): MIP_02613, MIP_03009.

Methylcitrate cycle (module M00982, complete in this genome):
(1) Oxaloacetate + Propanoyl-CoA <=> 2-Methylcitrate. 2-Methylcitrate + CoA <=> Propanoyl-CoA + Oxaloacetate + H2O (R00931, EC 2.3.3.5). Catalysed by 2-methylcitrate synthase: MIP_00656.
(2) 2-Methylcitrate <=> 2-Methyl-trans-aconitate. Reaction R11263. No gene is listed for this step.
(3) 2-Methyl-trans-aconitate <=> (Z)-But-2-ene-1,2,3-tricarboxylate. Reaction R11264. No gene is listed for this step.
* Alternative to steps 2-3: 2-Methylcitrate <=> (Z)-But-2-ene-1,2,3-tricarboxylate. 2-Methylcitrate <=> (Z)-But-2-ene-1,2,3-tricarboxylate + H2O (R04424, EC 4.2.1.79). Catalysed by 2-methylcitrate dehydratase: MIP_00659, MIP_07665.
(4) (Z)-But-2-ene-1,2,3-tricarboxylate <=> (2S,3R)-3-Hydroxybutane-1,2,3-tricarboxylate. Reaction R04425. No gene is listed for this step.
(5) (2S,3R)-3-Hydroxybutane-1,2,3-tricarboxylate <=> Succinate. (2S,3R)-3-Hydroxybutane-1,2,3-tricarboxylate <=> Pyruvate + Succinate (R00409, EC 4.1.3.30). Catalysed by isocitrate/methylisocitrate lyase: MIP_03653, MIP_06933; methylisocitrate lyase: MIP_00657.
(6) Succinate <=> Fumarate. Quinone + Succinate <=> Hydroquinone + Fumarate (R02164, EC 1.3.5.1). Catalysed by succinate dehydrogenase flavoprotein subunit: MIP_06276; succinate dehydrogenase iron-sulfur subunit: MIP_02761, MIP_06277, MIP_07290; succinate dehydrogenase cytochrome b subunit: MIP_06272; succinate dehydrogenase membrane anchor subunit: MIP_06273.
(7) Fumarate <=> (S)-Malate. (S)-Malate <=> Fumarate + H2O (R01082, EC 4.2.1.2). Catalysed by fumarate hydratase, class II: MIP_01814.
(8) (S)-Malate <=> Oxaloacetate. (S)-Malate + NAD+ <=> Oxaloacetate + NADH + H+ (R00342, EC 1.1.1.37). Catalysed by malate dehydrogenase: MIP_02041. Alternatively: (S)-Malate + Quinone <=> Oxaloacetate + Hydroquinone (R00361, EC 1.1.5.4). Catalysed by malate dehydrogenase (quinone): MIP_05319.

Dissimilatory nitrate reduction, nitrate => ammonia (module M00530, complete in this genome):
(1) Nitrate <=> Nitrite. Nitrite + Acceptor + H2O <=> Nitrate + Reduced acceptor (R00798, EC 1.7.99.-). Catalysed by nitrate reductase / nitrite oxidoreductase, alpha subunit: MIP_01937; nitrate reductase / nitrite oxidoreductase, beta subunit: MIP_01939; nitrate reductase gamma subunit: MIP_01943. Alternatively: Nitrate + Hydroquinone <=> Nitrite + Quinone + H2O (R09497, EC 1.7.5.1). Catalysed by nitrate reductase / nitrite oxidoreductase, alpha subunit: MIP_01937; nitrate reductase / nitrite oxidoreductase, beta subunit: MIP_01939; nitrate reductase gamma subunit: MIP_01943.
(2) Nitrite <=> Ammonia. Ammonia + 3 NAD+ + 2 H2O <=> Nitrite + 3 NADH + 3 H+ (R00787, EC 1.7.1.15). Catalysed by nitrite reductase (NADH) large subunit: MIP_07279; nitrite reductase (NADH) small subunit: MIP_07278.

Phosphate acetyltransferase-acetate kinase pathway, acetyl-CoA => acetate (module M00579, complete in this genome):
(1) Acetyl-CoA <=> Acetyl phosphate. Acetyl-CoA + Orthophosphate <=> CoA + Acetyl phosphate (R00230, EC 2.3.1.8). Catalysed by phosphate acetyltransferase: MIP_07068.
(2) Acetyl phosphate <=> Acetate. ATP + Acetate <=> ADP + Acetyl phosphate (R00315, EC 2.7.2.1). Catalysed by acetate kinase: MIP_07066.

Reductive citrate cycle (Arnon-Buchanan cycle) (module M00173, partly present):
(1) Acetyl-CoA <=> Pyruvate. 2 Reduced ferredoxin + Acetyl-CoA + CO2 + 2 H+ <=> 2 Oxidized ferredoxin + Pyruvate + CoA (R01196, EC 1.2.7.11). Catalysed by 2-oxoglutarate/2-oxoacid ferredoxin oxidoreductase subunit alpha: MIP_02511; 2-oxoglutarate/2-oxoacid ferredoxin oxidoreductase subunit beta: MIP_02513.
(2) Pyruvate <=> Phosphoenolpyruvate. ATP + Pyruvate + H2O <=> AMP + Phosphoenolpyruvate + Orthophosphate (R00199, EC 2.7.9.2). Catalysed by pyruvate, water dikinase: MIP_00303. Alternatively: ATP + Pyruvate + Orthophosphate <=> AMP + Phosphoenolpyruvate + Diphosphate (R00206, EC 2.7.9.1). Catalysed by pyruvate, orthophosphate dikinase: MIP_00300, MIP_01855.
(3) Phosphoenolpyruvate <=> Oxaloacetate. Orthophosphate + Oxaloacetate <=> H2O + Phosphoenolpyruvate + CO2 (R00345, EC 4.1.1.31). Catalysed by phosphoenolpyruvate carboxylase: MIP_04787.
* Alternative to steps 2-3: Pyruvate <=> Oxaloacetate. ATP + Pyruvate + HCO3- <=> ADP + Orthophosphate + Oxaloacetate (R00344, EC 6.4.1.1). Catalysed by pyruvate carboxylase: MIP_00655.
(4) Oxaloacetate <=> (S)-Malate. Reaction R00342 (MIP_02041), as in step 8 of module M00982.
(5) (S)-Malate <=> Fumarate. Reaction R01082 (MIP_01814), as in step 7 of module M00982.
(6) Fumarate <=> Succinate. Reaction R02164 (MIP_06276, MIP_02761, MIP_06277, MIP_07290, MIP_06272, MIP_06273), as in step 6 of module M00982.
(7) Succinate <=> Succinyl-CoA. ATP + Succinate + CoA <=> ADP + Orthophosphate + Succinyl-CoA (R00405, EC 6.2.1.5). Catalysed by succinyl-CoA synthetase alpha subunit: MIP_01567; succinyl-CoA synthetase beta subunit: MIP_01565.
(8) Succinyl-CoA <=> 2-Oxoglutarate. 2 Reduced ferredoxin + Succinyl-CoA + CO2 + 2 H+ <=> 2 Oxidized ferredoxin + 2-Oxoglutarate + CoA (R01197, EC 1.2.7.11, 1.2.7.3). Catalysed by 2-oxoglutarate/2-oxoacid ferredoxin oxidoreductase subunit alpha: MIP_02511; 2-oxoglutarate/2-oxoacid ferredoxin oxidoreductase subunit beta: MIP_02513.
(9) 2-Oxoglutarate <=> Isocitrate. Isocitrate + NADP+ <=> 2-Oxoglutarate + CO2 + NADPH + H+ (R00267, EC 1.1.1.42). Catalysed by isocitrate dehydrogenase: MIP_06293, MIP_06294.
(10) Isocitrate <=> cis-Aconitate. Isocitrate <=> cis-Aconitate + H2O (R01900, EC 4.2.1.3). Catalysed by aconitate hydratase: MIP_02755, MIP_04668.
(11) cis-Aconitate <=> Citrate. Citrate <=> cis-Aconitate + H2O (R01325, EC 4.2.1.3). Catalysed by aconitate hydratase: MIP_02755, MIP_04668.
(12) Citrate <=> (3S)-Citryl-CoA. Reaction R01322. No gene is listed for this step.
(13) (3S)-Citryl-CoA <=> Oxaloacetate + Acetyl-CoA. Reaction R00354. No gene is listed for this step.

Dicarboxylate-hydroxybutyrate cycle (module M00374, partly present):
(1) Acetyl-CoA <=> Pyruvate. Reaction R01196 (MIP_02511, MIP_02513), as in step 1 of module M00173.
(2) Pyruvate <=> Phosphoenolpyruvate. Reaction R00199 (MIP_00303), as in step 2 of module M00173.
(3) Phosphoenolpyruvate <=> Oxaloacetate. Reaction R00345 (MIP_04787), as in step 3 of module M00173.
(4) Oxaloacetate <=> (S)-Malate. Reaction R00342 (MIP_02041), as in step 8 of module M00982.
(5) (S)-Malate <=> Fumarate. Reaction R01082 (MIP_01814), as in step 7 of module M00982.
(6) Fumarate <=> Succinate. Reaction R02164 (MIP_06276, MIP_02761, MIP_06277, MIP_07290, MIP_06272, MIP_06273), as in step 6 of module M00982.
(7) Succinate <=> Succinyl-CoA. Reaction R00405 (MIP_01567, MIP_01565), as in step 7 of module M00173.
(8) Succinyl-CoA <=> Succinate semialdehyde. Reaction R09280. No gene is listed for this step.
(9) Succinate semialdehyde <=> 4-Hydroxybutanoic acid. Reaction R09281. No gene is listed for this step.
(10) 4-Hydroxybutanoic acid <=> 4-Hydroxybutyryl-CoA. Reaction R09279. No gene is listed for this step.
(11) 4-Hydroxybutyryl-CoA <=> Crotonoyl-CoA. 4-Hydroxybutyryl-CoA <=> Crotonoyl-CoA + H2O (R10782, EC 4.2.1.120). Catalysed by 4-hydroxybutyryl-CoA dehydratase / vinylacetyl-CoA-Delta-isomerase: MIP_03610.
(12) Crotonoyl-CoA <=> (S)-3-Hydroxybutanoyl-CoA. (S)-3-Hydroxybutanoyl-CoA <=> Crotonoyl-CoA + H2O (R03026, EC 4.2.1.17). Catalysed by enoyl-CoA hydratase: MIP_01775, MIP_02461, MIP_04675, MIP_05653; 3-hydroxyacyl-CoA dehydrogenase / enoyl-CoA hydratase / 3-hydroxybutyryl-CoA epimerase: MIP_01435.
(13) (S)-3-Hydroxybutanoyl-CoA <=> Acetoacetyl-CoA. (S)-3-Hydroxybutanoyl-CoA + NAD+ <=> Acetoacetyl-CoA + NADH + H+ (R01975, EC 1.1.1.35). Catalysed by 3-hydroxyacyl-CoA dehydrogenase / enoyl-CoA hydratase / 3-hydroxybutyryl-CoA epimerase: MIP_01435.
(14) Acetoacetyl-CoA <=> Acetyl-CoA. 2 Acetyl-CoA <=> CoA + Acetoacetyl-CoA (R00238, EC 2.3.1.16, 2.3.1.9). Catalysed by acetyl-CoA C-acetyltransferase: MIP_00213, MIP_00215, MIP_00318, MIP_00959, MIP_00974, MIP_01002, MIP_01433, MIP_01517, MIP_01569, MIP_01780, MIP_02216, MIP_02256, MIP_02295, MIP_03750, MIP_03985, MIP_05710, MIP_07297; acetyl-CoA acyltransferase: MIP_01256, MIP_01331, MIP_01899, MIP_02948, MIP_05285, MIP_06103.

Reductive pentose phosphate cycle (Calvin cycle) (module M00165, partly present):
(1) CO2 + D-Ribulose 1,5-bisphosphate <=> 3-Phospho-D-glycerate. Reaction R00024. No gene is listed for this step.
(2) 3-Phospho-D-glycerate <=> 3-Phospho-D-glyceroyl phosphate. ATP + 3-Phospho-D-glycerate <=> ADP + 3-Phospho-D-glyceroyl phosphate (R01512, EC 2.7.2.3). Catalysed by phosphoglycerate kinase: MIP_04793.
(3) 3-Phospho-D-glyceroyl phosphate <=> D-Glyceraldehyde 3-phosphate. D-Glyceraldehyde 3-phosphate + Orthophosphate + NAD+ <=> 3-Phospho-D-glyceroyl phosphate + NADH + H+ (R01061, EC 1.2.1.12). Catalysed by glyceraldehyde 3-phosphate dehydrogenase (phosphorylating): MIP_04796.
(4) D-Glyceraldehyde 3-phosphate <=> Glycerone phosphate (R01015, EC 5.3.1.1). Catalysed by triosephosphate isomerase (TIM): MIP_04791.
(5) D-Glyceraldehyde 3-phosphate + Glycerone phosphate <=> D-Fructose 1,6-bisphosphate. D-Fructose 1,6-bisphosphate <=> Glycerone phosphate + D-Glyceraldehyde 3-phosphate (R01068, EC 4.1.2.13). Catalysed by fructose-bisphosphate aldolase, class I: MIP_07730; fructose-bisphosphate aldolase, class II: MIP_07103.
(6) D-Fructose 1,6-bisphosphate <=> D-Fructose 6-phosphate. D-Fructose 1,6-bisphosphate + H2O <=> D-Fructose 6-phosphate + Orthophosphate (R00762, EC 3.1.3.11). Catalysed by fructose-1,6-bisphosphatase II: MIP_01816.
(7) D-Fructose 6-phosphate + D-Glyceraldehyde 3-phosphate <=> D-Erythrose 4-phosphate + D-Xylulose 5-phosphate. Reaction R01067 (MIP_04771), as in step 8 of module M00004.
(8) D-Erythrose 4-phosphate + Glycerone phosphate <=> Sedoheptulose 1,7-bisphosphate. Sedoheptulose 1,7-bisphosphate <=> Glycerone phosphate + D-Erythrose 4-phosphate (R01829, EC 4.1.2.13). Catalysed by fructose-bisphosphate aldolase, class I: MIP_07730; fructose-bisphosphate aldolase, class II: MIP_07103.
(9) From the product of step 7: D-Erythrose 4-phosphate + D-Fructose 6-phosphate <=> Sedoheptulose 7-phosphate + D-Glyceraldehyde 3-phosphate. Reaction R08575 (MIP_04736, MIP_04772), as in step 7 of module M00004.
(10) From the product of step 8: Sedoheptulose 1,7-bisphosphate <=> Sedoheptulose 7-phosphate. Reaction R01845. No gene is listed for this step.
(11) Sedoheptulose 7-phosphate + D-Glyceraldehyde 3-phosphate <=> D-Ribose 5-phosphate + D-Xylulose 5-phosphate. Reaction R01641 (MIP_04771), as in step 6 of module M00004.
(12) D-Ribose 5-phosphate <=> D-Ribulose 5-phosphate. Reaction R01056 (MIP_02495), as in step 5 of module M00004.
(13) From the product of step 11: D-Xylulose 5-phosphate <=> D-Ribulose 5-phosphate. Reaction R01529 (MIP_04827), as in step 4 of module M00004.
(14) D-Ribulose 5-phosphate <=> D-Ribulose 1,5-bisphosphate. Reaction R01523. No gene is listed for this step.

F420 biosynthesis, archaea (module M00378, partly present):
(1) 5-Amino-6-(1-D-ribitylamino)uracil <=> 5-Amino-5-(4-hydroxybenzyl)-6-(D-ribitylimino)-5,6-dihydrouracil. 5-Amino-6-(1-D-ribitylamino)uracil + L-Tyrosine + S-Adenosyl-L-methionine <=> 5-Amino-5-(4-hydroxybenzyl)-6-(D-ribitylimino)-5,6-dihydrouracil + Iminoglycine + L-Methionine + 5'-Deoxyadenosine (R12161, EC 2.5.1.147). Catalysed by FO synthase: MIP_01953.
(2) 5-Amino-5-(4-hydroxybenzyl)-6-(D-ribitylimino)-5,6-dihydrouracil <=> 7,8-Didemethyl-8-hydroxy-5-deazariboflavin. 5-Amino-5-(4-hydroxybenzyl)-6-(D-ribitylimino)-5,6-dihydrouracil + S-Adenosyl-L-methionine <=> 7,8-Didemethyl-8-hydroxy-5-deazariboflavin + Ammonia + L-Methionine + 5'-Deoxyadenosine (R12162, EC 4.3.1.32). Catalysed by FO synthase: MIP_01953.
(3) New starting compound: (2S)-2-Phospholactate <=> (2S)-Lactyl-2-diphospho-5'-guanosine. (2S)-2-Phospholactate + GTP <=> (2S)-Lactyl-2-diphospho-5'-guanosine + Diphosphate (R09397, EC 2.7.7.68). Catalysed by 2-phospho-L-lactate/phosphoenolpyruvate guanylyltransferase: MIP_05522.
(4) (2S)-Lactyl-2-diphospho-5'-guanosine + 7,8-Didemethyl-8-hydroxy-5-deazariboflavin <=> Coenzyme F420-0. 7,8-Didemethyl-8-hydroxy-5-deazariboflavin + (2S)-Lactyl-2-diphospho-5'-guanosine <=> Coenzyme F420-0 + GMP (R09398, EC 2.7.8.28). Catalysed by LPPG:FO 2-phospho-L-lactate transferase: MIP_06148.
(5) Coenzyme F420-0 <=> Coenzyme F420-1. Coenzyme F420-0 + GTP + L-Glutamate <=> Coenzyme F420-1 + GDP + Orthophosphate (R09399, EC 6.3.2.31). Catalysed by dehydro coenzyme F420 reductase / coenzyme F420-0:L-glutamate ligase / coenzyme F420-1:gamma-L-glutamate ligase: MIP_06149.
(6) Coenzyme F420-1 <=> Coenzyme F420. Coenzyme F420-1 + GTP + L-Glutamate <=> Coenzyme F420 + GDP + Orthophosphate (R09400, EC 6.3.2.34). Catalysed by dehydro coenzyme F420 reductase / coenzyme F420-0:L-glutamate ligase / coenzyme F420-1:gamma-L-glutamate ligase: MIP_06149.

Denitrification, nitrate => nitrogen (module M00529, partly present):
(1) Nitrate <=> Nitrite. Reaction R00798 (MIP_01937, MIP_01939, MIP_01943), as in step 1 of module M00530.
(2) Nitrite <=> Nitric oxide. Nitric oxide + H2O + Ferricytochrome c <=> Nitrite + Ferrocytochrome c + H+ (R00783, EC 1.7.2.1). Catalysed by nitrite reductase (NO-forming): MIP_02743. Alternatively: Nitric oxide + H2O + Oxidized azurin <=> Nitrite + Reduced azurin + H+ (R00785, EC 1.7.2.1). Catalysed by nitrite reductase (NO-forming): MIP_02743.
(3) Nitric oxide <=> Nitrous oxide. 2 Nitric oxide + 2 Ferrocytochrome c + 2 H+ <=> Nitrous oxide + 2 Ferricytochrome c + H2O (R00294, EC 1.7.2.5). Catalysed by nitric oxide reductase subunit B: MIP_02776, MIP_05840.
(4) Nitrous oxide <=> Nitrogen. Reaction R02804. No gene is listed for this step.

Further reactions:
* Acetyl-CoA <=> Malonyl-CoA. ATP + Acetyl-CoA + HCO3- <=> ADP + Orthophosphate + Malonyl-CoA (R00742, EC 6.4.1.2). Catalysed by acetyl-CoA carboxylase biotin carboxyl carrier protein: MIP_06075; acetyl-CoA/propionyl-CoA/long-chain acyl-CoA carboxylase, biotin carboxylase, biotin carboxyl carrier protein: MIP_06207; acetyl-CoA/propionyl-CoA carboxylase carboxyl transferase subunit: MIP_03075.
* 3-Hydroxypropionyl-CoA <=> Propenoyl-CoA. 3-Hydroxypropionyl-CoA <=> Propenoyl-CoA + H2O (R03045, EC 4.2.1.17). Catalysed by enoyl-CoA hydratase: MIP_01775, MIP_02461, MIP_04675, MIP_05653; 3-hydroxyacyl-CoA dehydrogenase / enoyl-CoA hydratase / 3-hydroxybutyryl-CoA epimerase: MIP_01435.
* Propenoyl-CoA <=> Propanoyl-CoA. Propanoyl-CoA + NADP+ <=> Propenoyl-CoA + NADPH + H+ (R00919, EC 1.3.1.-). Catalysed by acrylyl-CoA reductase (NADPH): MIP_05854.
* Propanoyl-CoA <=> (S)-Methylmalonyl-CoA. ATP + Propanoyl-CoA + HCO3- <=> ADP + Orthophosphate + (S)-Methylmalonyl-CoA (R01859, EC 6.4.1.3). Catalysed by acetyl-CoA/propionyl-CoA/long-chain acyl-CoA carboxylase, biotin carboxylase, biotin carboxyl carrier protein: MIP_06207; acetyl-CoA/propionyl-CoA carboxylase carboxyl transferase subunit: MIP_03075; propionyl-CoA/long-chain acyl-CoA carboxylase carboxyl transferase subunit: MIP_06200; acyl-CoA carboxylase epsilon subunit: MIP_06202.
* (S)-Methylmalonyl-CoA <=> (R)-Methylmalonyl-CoA. (R)-Methylmalonyl-CoA <=> (S)-Methylmalonyl-CoA (R02765, EC 5.1.99.1). Catalysed by methylmalonyl-CoA/ethylmalonyl-CoA epimerase: MIP_02215.
* (R)-Methylmalonyl-CoA <=> Succinyl-CoA (R00833, EC 5.4.99.2). Catalysed by methylmalonyl-CoA mutase: MIP_04631, MIP_04635; methylmalonyl-CoA mutase, N-terminal domain: MIP_01232; methylmalonyl-CoA mutase, C-terminal domain: MIP_01233.
* 2-Methylfumaryl-CoA <=> 3-Methylfumaryl-CoA (R09283, EC 5.4.1.3). Catalysed by 2-methylfumaryl-CoA isomerase: MIP_02258.
* 3-Methylfumaryl-CoA <=> (3S)-Citramalyl-CoA. 3-Methylfumaryl-CoA + H2O <=> (3S)-Citramalyl-CoA (R09282, EC 4.2.1.153). Catalysed by 3-methylfumaryl-CoA hydratase: MIP_00232.
* Catechol <=> 2-Hydroxymuconate semialdehyde. Catechol + Oxygen <=> 2-Hydroxymuconate semialdehyde (R00816, EC 1.13.11.2). Catalysed by catechol 2,3-dioxygenase: MIP_00172.
* 2-Hydroxymuconate semialdehyde <=> 2-Hydroxy-2,4-pentadienoate. 2-Hydroxy-2,4-pentadienoate + Formate <=> 2-Hydroxymuconate semialdehyde + H2O (R02604, EC 3.7.1.9). Catalysed by 2-hydroxymuconate-semialdehyde hydrolase: MIP_01280.
* 4-Methylcatechol <=> 2-Hydroxy-5-methyl-cis,cis-muconic semialdehyde. 4-Methylcatechol + Oxygen <=> 2-Hydroxy-5-methyl-cis,cis-muconic semialdehyde (R05295, EC 1.13.11.2). Catalysed by catechol 2,3-dioxygenase: MIP_00172.
* 2-Hydroxy-5-methyl-cis,cis-muconic semialdehyde <=> 2-Hydroxy-cis-hex-2,4-dienoate. 2-Hydroxy-5-methyl-cis,cis-muconic semialdehyde + H2O <=> Formate + 2-Hydroxy-cis-hex-2,4-dienoate (R05865, EC 3.7.1.9). Catalysed by 2-hydroxymuconate-semialdehyde hydrolase: MIP_01280.
* (2S)-Ethylmalonyl-CoA <=> (2R)-Ethylmalonyl-CoA (R09979, EC 5.1.99.1). Catalysed by methylmalonyl-CoA/ethylmalonyl-CoA epimerase: MIP_02215.
* Oxaloacetate + Acetyl-CoA <=> Citrate. Citrate + CoA <=> Acetyl-CoA + H2O + Oxaloacetate (R00351, EC 2.3.3.1, 2.3.3.5). Catalysed by citrate synthase: MIP_00656, MIP_01484, MIP_01490.
* Isocitrate <=> Oxalosuccinate. Isocitrate + NADP+ <=> Oxalosuccinate + NADPH + H+ (R01899, EC 1.1.1.42). Catalysed by isocitrate dehydrogenase: MIP_06293, MIP_06294.
* Oxalosuccinate <=> 2-Oxoglutarate. Oxalosuccinate <=> 2-Oxoglutarate + CO2 (R00268, EC 1.1.1.42). Catalysed by isocitrate dehydrogenase: MIP_06293, MIP_06294.
* 2-Oxoglutarate <=> L-Glutamate. L-Glutamate + NADP+ + H2O <=> 2-Oxoglutarate + Ammonia + NADPH + H+ (R00248, EC 1.4.1.13). Catalysed by glutamate synthase (NADPH) large chain: MIP_00459; glutamate synthase (NADPH) small chain: MIP_00460.
* 5-Aminopentanoate <=> 5-Oxopentanoate. 5-Aminopentanoate + 2-Oxoglutarate <=> 5-Oxopentanoate + L-Glutamate (R02274, EC 2.6.1.48). Catalysed by 4-aminobutyrate aminotransferase / (S)-3-amino-2-methylpropionate transaminase / 5-aminovalerate transaminase: MIP_04971.
* 5-Oxopentanoate <=> Glutarate. 5-Oxopentanoate + NAD+ + H2O <=> Glutarate + NADH + H+ (R02401, EC 1.2.1.20). Catalysed by succinate-semialdehyde dehydrogenase / glutarate-semialdehyde dehydrogenase: MIP_04108, MIP_07331.
* Glutaryl-CoA <=> Crotonoyl-CoA. Glutaryl-CoA + Electron-transferring flavoprotein <=> Crotonoyl-CoA + Reduced electron-transferring flavoprotein + CO2 (R02488, EC 1.3.8.6). Catalysed by glutaryl-CoA dehydrogenase: MIP_07078.
* L-2-Aminoadipate 6-semialdehyde <=> L-2-Aminoadipate (R13037). Catalysed by L-aminoadipate-semialdehyde dehydrogenase: MIP_06222.
* Glycine <=> L-Serine. 5,10-Methylenetetrahydrofolate + Glycine + H2O <=> Tetrahydrofolate + L-Serine (R00945, EC 2.1.2.1). Catalysed by glycine hydroxymethyltransferase: MIP_01805.
* D-Glycerate <=> 2-Phospho-D-glycerate. D-Glycerate + ATP <=> 2-Phospho-D-glycerate + ADP (R08572, EC 2.7.1.165). Catalysed by glycerate 2-kinase: MIP_03165.
* 2-Phospho-D-glycerate <=> Phosphoenolpyruvate. 2-Phospho-D-glycerate <=> Phosphoenolpyruvate + H2O (R00658, EC 4.2.1.11). Catalysed by enolase 1/2/3: MIP_01721.
* 2-(1,2-Epoxy-1,2-dihydrophenyl)acetyl-CoA <=> 2-Oxepin-2(3H)-ylideneacetyl-CoA (R09837, EC 5.3.3.18). Catalysed by 2-(1,2-epoxy-1,2-dihydrophenyl)acetyl-CoA isomerase: MIP_00206, MIP_02277, MIP_02711, MIP_02713.
